Gut microbiome atlas model msp_0910: Folate biosynthesis
Organism: Bifidobacterium catenulatum (metagenomic species pangenome msp_0910)
9 reactions.
The model file names no subsystems; reactions are grouped by the subsystem or pathway that their identifiers have in BiGG, VMH, KEGG or MetaCyc, so a group may be only a fragment of its pathway.

reaction | equation | compartment | EC | gene rule | PMID
chorismate:L-glutamine aminotransferase | L-Glutamine + Chorismate => L-Glutamate + ADC | cytosol | 2.6.1.85 | - | -
Tetrahydrofolate:L-glutamate gamma-ligase (ADP-forming) | ATP + L-Glutamate + Tetrahydrofolate => ADP + Phosphate + H+ + THF-L-glutamate | cytosol | 6.3.2.17 | - | -
7,8-dihydropteroate:L-glutamate ligase (ADP-forming) | ATP + L-Glutamate + Dihydropteroate => ADP + Phosphate + H+ + Dihydrofolate | cytosol | 6.3.2.12, 6.3.2.17 | - | -
2-Amino-4-hydroxy-6-(erythro-1,2,3-trihydroxypropyl) | 7,8-Dihydroneopterin 3'-triphosphate <=> H+ + Triphosphate + 6-Pyruvoyltetrahydropterin | cytosol | 4.2.3.12 | - | -
2-Amino-4-hydroxy-6-(erythro-1,2,3-trihydroxypropyl) | 3 H2O + 7,8-Dihydroneopterin 3'-triphosphate => 3 Phosphate + 3 H+ + Dihydroneopterin | cytosol | 3.1.3.1 | - | -
2-Amino-4-hydroxy-6-(D-erythro-1,2,3-trihydroxypropyl)-7,8- | Dihydroneopterin <=> Glycolaldehyde + 6-hydroxymethyl dihydropterin | cytosol | 4.1.2.25 | - | -
2-Amino-4-hydroxy-6-hydroxymethyl-7,8-dihydropteridine:4- | ABEE + 6-hydroxymethyl dihydropterin => H2O + Dihydropteroate | cytosol | 2.5.1.15 | - | -
ATP:2-amino-4-hydroxy-6-hydroxymethyl-7,8-dihydropteridine | ATP + 6-hydroxymethyl dihydropterin => AMP + 2-Amino-4-hydroxy-6-hydroxymethyl-7-8-dihydropteridinediphosphate | cytosol | 2.7.6.3 | - | -
2-Amino-4-hydroxy-6-hydroxymethyl-7,8-dihydropteridine- | ABEE + 2-Amino-4-hydroxy-6-hydroxymethyl-7-8-dihydropteridinediphosphate => PPi + Dihydropteroate | cytosol | 2.5.1.15 | - | -